Pathway: Pentose phosphate pathway - Actinoplanes sp. NBRC 14428
KEGG pathway actr00030
Organism: Actinoplanes sp. NBRC 14428 (Prokaryotes > Bacteria > Actinomycetota > Actinoplanes)
Projected from a reference pathway through KEGG orthologs, so not all of it need apply to this organism.
Class: Metabolism > Carbohydrate metabolism

The pentose phosphate pathway is a process of glucose turnover that produces NADPH as reducing equivalents and pentoses as essential parts of nucleotides. There are two different phases in the pathway. One is irreversible oxidative phase in which glucose-6P is converted to ribulose-5P by oxidative decarboxylation, and NADPH is generated. The other is reversible non-oxidative phase in which phosphorylated sugars are interconverted to generate xylulose-5P, ribulose-5P, and ribose-5P. Phosphoribosyl pyrophosphate (PRPP) formed from ribose-5P is an activated compound used in the biosynthesis of histidine and purine/pyrimidine nucleotides. This pathway map also shows the Entner-Doudoroff pathway where 6-P-gluconate is dehydrated and then cleaved into pyruvate and glyceraldehyde-3P.

Pentose phosphate pathway (Pentose phosphate cycle) (module M00004, complete in this genome):
Step 1: beta-D-Glucose 6-phosphate => D-Glucono-1,5-lactone 6-phosphate. beta-D-Glucose 6-phosphate + NADP+ <=> D-Glucono-1,5-lactone 6-phosphate + NADPH + H+ (R02736, EC 1.1.1.363, 1.1.1.49). Catalysed by glucose-6-phosphate 1-dehydrogenase: zwf_2 (Asp14428_80480), zwf_1 (Asp14428_24060). Alternatively: beta-D-Glucose 6-phosphate + NAD+ <=> D-Glucono-1,5-lactone 6-phosphate + NADH + H+ (R10907, EC 1.1.1.363). Catalysed by glucose-6-phosphate 1-dehydrogenase: zwf_2, zwf_1.
Step 2: D-Glucono-1,5-lactone 6-phosphate => 6-Phospho-D-gluconate. D-Glucono-1,5-lactone 6-phosphate + H2O <=> 6-Phospho-D-gluconate (R02035, EC 3.1.1.31). Catalysed by 6-phosphogluconolactonase: pgl (Asp14428_24080); 6-phosphogluconolactonase: Asp14428_32080.
Step 3: 6-Phospho-D-gluconate => D-Ribulose 5-phosphate. 6-Phospho-D-gluconate + NADP+ <=> D-Ribulose 5-phosphate + CO2 + NADPH + H+ (R01528, EC 1.1.1.44). Catalysed by 6-phosphogluconate dehydrogenase: gnd (Asp14428_04340), gnD (Asp14428_47110). Alternatively: 6-Phospho-D-gluconate + NAD+ <=> D-Ribulose 5-phosphate + CO2 + NADH + H+ (R10221, EC 1.1.1.343). Catalysed by 6-phosphogluconate dehydrogenase: gnd, gnD.
Step 4: D-Ribulose 5-phosphate <=> D-Xylulose 5-phosphate (R01529, EC 5.1.3.1). Catalysed by ribulose-phosphate 3-epimerase: rpe (Asp14428_72430).
Step 5: From the product of step 3: D-Ribulose 5-phosphate <=> D-Ribose 5-phosphate. D-Ribose 5-phosphate <=> D-Ribulose 5-phosphate (R01056, EC 5.3.1.6). Catalysed by ribose 5-phosphate isomerase B: Asp14428_31200.
Step 6: D-Ribose 5-phosphate + D-Xylulose 5-phosphate <=> Sedoheptulose 7-phosphate + D-Glyceraldehyde 3-phosphate. Sedoheptulose 7-phosphate + D-Glyceraldehyde 3-phosphate <=> D-Ribose 5-phosphate + D-Xylulose 5-phosphate (R01641, EC 2.2.1.1). Catalysed by transketolase: Asp14428_21620, Asp14428_21630, tktA (Asp14428_24040), Asp14428_48460, Asp14428_48470.
Step 7: Sedoheptulose 7-phosphate + D-Glyceraldehyde 3-phosphate <=> D-Erythrose 4-phosphate + D-Fructose 6-phosphate (R08575, EC 2.2.1.2). Catalysed by transaldolase: talA (Asp14428_24050).
Step 8: D-Erythrose 4-phosphate + D-Xylulose 5-phosphate <=> D-Fructose 6-phosphate + D-Glyceraldehyde 3-phosphate. D-Fructose 6-phosphate + D-Glyceraldehyde 3-phosphate <=> D-Erythrose 4-phosphate + D-Xylulose 5-phosphate (R01067, EC 2.2.1.1). Catalysed by transketolase: Asp14428_21620, Asp14428_21630, tktA, Asp14428_48460, Asp14428_48470.
Step 9: D-Fructose 6-phosphate <=> alpha-D-Glucose 6-phosphate. alpha-D-Glucose 6-phosphate <=> D-Fructose 6-phosphate (R13199, EC 5.3.1.9). Catalysed by glucose-6-phosphate isomerase: pgi (Asp14428_00670); glucose/mannose-6-phosphate isomerase: Asp14428_35790.
Step 10: alpha-D-Glucose 6-phosphate <=> beta-D-Glucose 6-phosphate (R02739, EC 5.3.1.9). Catalysed by glucose-6-phosphate isomerase: pgi; glucose/mannose-6-phosphate isomerase: Asp14428_35790.

Formaldehyde assimilation, ribulose monophosphate pathway (module M00345, partly present):
Step 1: D-Ribulose 5-phosphate + Formaldehyde <=> D-arabino-Hex-3-ulose 6-phosphate. Reaction R05338. No gene is listed for this step.
Step 2: D-arabino-Hex-3-ulose 6-phosphate <=> D-Fructose 6-phosphate. Reaction R05339. No gene is listed for this step.
Step 3: D-Fructose 6-phosphate => D-Fructose 1,6-bisphosphate. ATP + D-Fructose 6-phosphate <=> ADP + D-Fructose 1,6-bisphosphate (R00756, EC 2.7.1.11). Catalysed by ATP-dependent phosphofructokinase / diphosphate-dependent phosphofructokinase: pfk (Asp14428_25950).
Step 4: D-Fructose 1,6-bisphosphate <=> D-Glyceraldehyde 3-phosphate. D-Fructose 1,6-bisphosphate <=> Glycerone phosphate + D-Glyceraldehyde 3-phosphate (R01068, EC 4.1.2.13). Catalysed by fructose-bisphosphate aldolase, class II: Asp14428_09140, fba (Asp14428_45960).

Further reactions:
* 2-Dehydro-3-deoxy-6-phospho-D-gluconate <=> D-Glyceraldehyde 3-phosphate + Pyruvate (R05605, EC 4.1.2.14). Catalysed by 2-dehydro-3-deoxyphosphogluconate aldolase / (4S)-4-hydroxy-2-oxoglutarate aldolase: Asp14428_67720.
* D-Ribose 5-phosphate <=> 5-Phospho-alpha-D-ribose 1-diphosphate. ATP + D-Ribose 5-phosphate <=> AMP + 5-Phospho-alpha-D-ribose 1-diphosphate (R01049, EC 2.7.6.1). Catalysed by ribose-phosphate pyrophosphokinase: prsA (Asp14428_54400), Asp14428_69110.
* 2-Dehydro-3-deoxy-D-gluconate => 2-Dehydro-3-deoxy-6-phospho-D-gluconate. ATP + 2-Dehydro-3-deoxy-D-gluconate <=> ADP + 2-Dehydro-3-deoxy-6-phospho-D-gluconate (R01541, EC 2.7.1.45). Catalysed by 2-dehydro-3-deoxygluconokinase: Asp14428_67730.
* D-Xylulose 5-phosphate => D-Glyceraldehyde 3-phosphate. D-Xylulose 5-phosphate + Orthophosphate <=> Acetyl phosphate + D-Glyceraldehyde 3-phosphate + H2O (R01621, EC 4.1.2.9). Catalysed by xylulose-5-phosphate/fructose-6-phosphate phosphoketolase: Asp14428_04850.
* D-Fructose 6-phosphate <=> D-Fructose 1,6-bisphosphate. Diphosphate + D-Fructose 6-phosphate <=> Orthophosphate + D-Fructose 1,6-bisphosphate (R00764, EC 2.7.1.90). Catalysed by ATP-dependent phosphofructokinase / diphosphate-dependent phosphofructokinase: pfk.
* D-Fructose 1,6-bisphosphate => D-Fructose 6-phosphate. D-Fructose 1,6-bisphosphate + H2O <=> D-Fructose 6-phosphate + Orthophosphate (R00762, EC 3.1.3.11). Catalysed by fructose-1,6-bisphosphatase II: glpX (Asp14428_55350).
* alpha-D-Glucose 6-phosphate <=> beta-D-Fructose 6-phosphate (R02740, EC 5.3.1.9). Catalysed by glucose-6-phosphate isomerase: pgi; glucose/mannose-6-phosphate isomerase: Asp14428_35790.
* D-Gluconic acid => 6-Phospho-D-gluconate. ATP + D-Gluconic acid <=> ADP + 6-Phospho-D-gluconate (R01737, EC 2.7.1.12). Catalysed by gluconokinase: Asp14428_78470.
* D-Ribose <=> D-Ribose 5-phosphate. ATP + D-Ribose <=> ADP + D-Ribose 5-phosphate (R01051, EC 2.7.1.15). Catalysed by ribokinase: rbsK_3 (Asp14428_60160).
* alpha-D-Ribose 1-phosphate <=> D-Ribose 5-phosphate (R01057, EC 5.4.2.2). Catalysed by phosphoglucomutase: Asp14428_04290.
* 2-Deoxy-D-ribose 5-phosphate <=> D-Glyceraldehyde 3-phosphate. 2-Deoxy-D-ribose 5-phosphate <=> D-Glyceraldehyde 3-phosphate + Acetaldehyde (R01066, EC 4.1.2.4). Catalysed by deoxyribose-phosphate aldolase: Asp14428_54820.
* Deoxyribose <=> 2-Deoxy-D-ribose 5-phosphate. 2-Deoxy-D-ribose 5-phosphate + ADP <=> Deoxyribose + ATP (R02750, EC 2.7.1.15). Catalysed by ribokinase: rbsK_3.

Other genes on the map:
* gdh (Asp14428_73940): threonine dehydrogenase [K22969; EC 1.1.1.47]
* Asp14428_21470: hypothetical protein [K22969; EC 1.1.1.47]

Compounds on the reference map, across all species:
Pyruvate; D-Glucose; D-Fructose 6-phosphate; D-Ribose 5-phosphate; D-Glyceraldehyde 3-phosphate; 5-Phospho-alpha-D-ribose 1-diphosphate; D-Ribose; 3-Phospho-D-glycerate; D-Glucono-1,5-lactone; D-Ribulose 5-phosphate; 2-Dehydro-3-deoxy-D-gluconate; beta-D-Glucose; D-Xylulose 5-phosphate; D-Gluconic acid; D-Glycerate; D-Erythrose 4-phosphate; 6-Phospho-D-gluconate; D-Fructose 1,6-bisphosphate; D-Glyceraldehyde; alpha-D-Ribose 1-phosphate; 2-Phospho-D-glycerate; alpha-D-Glucose 6-phosphate; 2-Deoxy-D-ribose 1-phosphate; 2-Deoxy-D-ribose 5-phosphate; D-Ribose 1,5-bisphosphate; beta-D-Glucose 6-phosphate; D-Ribulose 1,5-bisphosphate; 6-Phospho-2-dehydro-D-gluconate; D-Glucono-1,5-lactone 6-phosphate; Deoxyribose; Sedoheptulose; 2-Amino-2-deoxy-D-gluconate; 2-Dehydro-3-deoxy-6-phospho-D-gluconate; Sedoheptulose 7-phosphate; D-arabino-Hex-3-ulose 6-phosphate; 2-Keto-D-gluconic acid; D-Glucosaminate-6-phosphate

Modules complete in this genome:
* Glucuronate degradation, glucuronate => pyruvate + glyceraldehyde-3P (M00061)
* Pentose phosphate pathway (Pentose phosphate cycle) (M00004)
* PRPP biosynthesis, ribose-5P => PRPP (M00005)
* Pentose phosphate pathway, oxidative phase, glucose-6P => ribulose-5P (M00006)
* Pentose phosphate pathway, non-oxidative phase, fructose-6P => ribose-5P (M00007)

Related pathways:
* Glycolysis / Gluconeogenesis; Pentose and glucuronate interconversions; Galactose metabolism; Purine metabolism; Pyrimidine metabolism; Histidine metabolism; Glyoxylate and dicarboxylate metabolism; Vitamin B6 metabolism
